Transport in an organism or community that the file does not name
Subsystem of AA4 (Toepfer-Lab/C7-maize-syncom), a genome-scale metabolic model of an organism or community that the file does not name. It holds 135 reactions and 108 genes.
The model file names no subsystems; reactions are grouped by the subsystem or pathway that their identifiers have in BiGG, VMH, KEGG or MetaCyc, so a group may be only a fragment of its pathway.

1. 2  hydroxymethyl phenol transport inout via proton symport (2HXMPt6)
   2 Hydroxymethyl phenol [extracellular space] + H+ [extracellular space] <=> 2 Hydroxymethyl phenol [cytosol] + H+ [cytosol]

2. 2 Phosphoglycolate transport inout via proton symport (2PGLYCt6)
   2-Phosphoglycolate [extracellular space] + H+ [extracellular space] <=> 2-Phosphoglycolate [cytosol] + H+ [cytosol]

3. MNXR68734 (4HBAt)
   4-Hydroxy-benzyl alcohol [extracellular space] <=> 4-Hydroxy-benzyl alcohol [cytosol]

4. 4-hydroxy-L-threonine transport (4HTHRtex)
   4-Hydroxy-L-threonine [extracellular space] <=> 4-Hydroxy-L-threonine [periplasm]
   Genes: WP_014168769.1 or WP_020883165.1 or WP_050736580.1 or WP_068794672.1

5. N-Acetyl-D-glucosamine transport via PEP:Pyr PTS (ACGApts)
   N-Acetyl-D-glucosamine [extracellular space] + Phosphoenolpyruvate [cytosol] => N-Acetyl-D-glucosamine 6-phosphate [cytosol] + Pyruvate [cytosol]
   Genes: WP_079231343.1 or (WP_003861872.1 and WP_014171450.1)

6. Galactose transport via PTS (GALpts)
   D-Galactose [extracellular space] + Phosphoenolpyruvate [cytosol] <=> D-Galactose 6-phosphate [cytosol] + Pyruvate [cytosol]
   Genes: WP_014168512.1

7. Lactose transport via PEP:Pyr PTS (LACpts)
   Lactose [extracellular space] + Phosphoenolpyruvate [cytosol] <=> Lactose-6-phosphate [cytosol] + Pyruvate [cytosol]
   Genes: WP_014168512.1

8. Acetoin transport via ABC system (ACTNabc)
   R Acetoin [extracellular space] + ATP [cytosol] + H2O [cytosol] => R Acetoin [cytosol] + ADP [cytosol] + H+ [cytosol] + Phosphate [cytosol]
   Genes: WP_025204445.1

9. Dipeptide transport via ABC system ala-gln (ALAGLNtr)
   Ala-Gln [extracellular space] + ATP [cytosol] + H2O [cytosol] => ADP [cytosol] + Ala-Gln [cytosol] + H+ [cytosol] + Phosphate [cytosol]
   Genes: WP_025203468.1

10. Dipeptide transport via ABC system ala-gly (ALAGLYtr)
   L-alanylglycine [extracellular space] + ATP [cytosol] + H2O [cytosol] => ADP [cytosol] + L-alanylglycine [cytosol] + H+ [cytosol] + Phosphate [cytosol]
   Genes: WP_025203468.1

11. Dipeptide transport via ABC system ala-his (ALAHIStr)
   Ala-His [extracellular space] + ATP [cytosol] + H2O [cytosol] => ADP [cytosol] + Ala-His [cytosol] + H+ [cytosol] + Phosphate [cytosol]
   Genes: WP_025203468.1

12. Dipeptide transport via ABC system ala-leu (ALALEUt)
   Ala-Leu [extracellular space] + ATP [cytosol] + H2O [cytosol] => ADP [cytosol] + Ala-Leu [cytosol] + H+ [cytosol] + Phosphate [cytosol]
   Genes: WP_025203468.1

13. Dipeptide transport via ABC system ala-thr (ALATHRtr)
   Ala-L-Thr-L [extracellular space] + ATP [cytosol] + H2O [cytosol] => ADP [cytosol] + Ala-L-Thr-L [cytosol] + H+ [cytosol] + Phosphate [cytosol]
   Genes: WP_025203468.1

14. L-alanine transport via ABC system (ALAabc)
   L-Alanine [extracellular space] + ATP [cytosol] + H2O [cytosol] => ADP [cytosol] + L-Alanine [cytosol] + H+ [cytosol] + Phosphate [cytosol]
   Genes: WP_014169471.1 or WP_014170239.1

15. ARBT6Pt
   Arbutin 6-phosphate [extracellular space] <=> Arbutin 6-phosphate [cytosol]

16. Arbutin transport via PEPPyr PTS (ARBTpts)
   Arbutin [extracellular space] + Phosphoenolpyruvate [cytosol] => Arbutin 6-phosphate [cytosol] + Pyruvate [cytosol]
   Genes: WP_003861872.1 and WP_014171450.1

17. L-arabinose transport via ABC system (ARBabc), EC 3.6.3.17
   L-Arabinose [extracellular space] + ATP [cytosol] + H2O [cytosol] => ADP [cytosol] + L-Arabinose [cytosol] + H+ [cytosol] + Phosphate [cytosol]
   Genes: WP_079230932.1 and WP_079230933.1

18. L-arabinose transport via proton symport (ARBt2r)
   L-Arabinose [extracellular space] + H+ [extracellular space] => L-Arabinose [cytosol] + H+ [cytosol]
   Genes: WP_020883627.1 or WP_079231134.1

19. Arginineornithine antiporter (ARGORNt3)
   L-Arginine [extracellular space] + L Ornithine [cytosol] <=> L-Arginine [cytosol] + L Ornithine [extracellular space]

20. L-ascorbate transport via PEP:Pyr PTS (ASCBpts)
   L-Ascorbate [extracellular space] + Phosphoenolpyruvate [cytosol] => L-ascorbate-6-phosphate [cytosol] + Pyruvate [cytosol]
   Genes: WP_014171013.1 and WP_079231827.1

21. L-aspartate transport via ABC system (ASPabc), EC 3.6.3.21
   L-Aspartate [extracellular space] + ATP [cytosol] + H2O [cytosol] => ADP [cytosol] + L-Aspartate [cytosol] + H+ [cytosol] + Phosphate [cytosol]
   Genes: WP_014169471.1 or WP_014170239.1 or (WP_014169471.1 and WP_020884737.1)

22. Calcium efflux  via ABC system (CA2abc1), EC 3.6.3.8
   ATP [cytosol] + Calcium [cytosol] + H2O [cytosol] => ADP [cytosol] + Calcium [extracellular space] + H+ [cytosol] + Phosphate [cytosol]
   Genes: WP_079231335.1

23. Choline transport via ABC system (CHLabc)
   ATP [cytosol] + Choline [extracellular space] + H2O [cytosol] => ADP [cytosol] + Choline [cytosol] + H+ [cytosol] + Phosphate [cytosol]
   Genes: WP_014168668.1 or WP_020885172.1

24. Choline sulfate transport in via ABC system (CHOLSabc_1)
   ATP [cytosol] + Choline sulfate [extracellular space] + H2O [cytosol] => ADP [cytosol] + Choline sulfate [cytosol] + H+ [cytosol] + Phosphate [cytosol]
   Genes: WP_014168668.1

25. Citrate transport via acetate antiport (CITACt)
   Acetate [extracellular space] + Citrate [cytosol] => Acetate [cytosol] + Citrate [extracellular space]
   Genes: WP_014171589.1

26. Cobalt transport via ABC system (COabc)
   ATP [cytosol] + Co2+ [extracellular space] + H2O [cytosol] => ADP [cytosol] + Co2+ [cytosol] + H+ [cytosol] + Phosphate [cytosol]
   Genes: WP_014169271.1

27. L-cysteine transport via ABC system (CYSabc), EC 3.6.3.21
   ATP [cytosol] + L-Cysteine [extracellular space] + H2O [cytosol] => ADP [cytosol] + L-Cysteine [cytosol] + H+ [cytosol] + Phosphate [cytosol]
   Genes: WP_014169471.1 or WP_014170239.1 or (WP_020884737.1 and WP_025204495.1)

28. Dodecanoate transport via proton symport (DDCAt2pp)
   Dodecanoate (n-C12:0) [periplasm] + H+ [periplasm] => Dodecanoate (n-C12:0) [cytosol] + H+ [cytosol]
   Genes: WP_020883107.1

29. Dipeptide transport via ABC system  ala asp (DIPEPabc1)
   Ala L asp L [extracellular space] + ATP [cytosol] + H2O [cytosol] => ADP [cytosol] + Ala L asp L [cytosol] + H+ [cytosol] + Phosphate [cytosol]
   Genes: WP_025203468.1 or WP_063156370.1

30. Dipeptide transport via ABC system  gly glu (DIPEPabc10)
   ATP [cytosol] + Gly glu L [extracellular space] + H2O [cytosol] => ADP [cytosol] + Gly glu L [cytosol] + H+ [cytosol] + Phosphate [cytosol]
   Genes: WP_025203468.1 or WP_063156370.1

31. Dipeptide transport via ABC system  met ala (DIPEPabc12)
   ATP [cytosol] + H2O [cytosol] + Met L ala L C8H16N2O3S [extracellular space] => ADP [cytosol] + H+ [cytosol] + Met L ala L C8H16N2O3S [cytosol] + Phosphate [cytosol]
   Genes: WP_025203468.1 or WP_063156370.1

32. Dipeptide transport via ABC system  gly asp (DIPEPabc13)
   ATP [cytosol] + Gly asp L [extracellular space] + H2O [cytosol] => ADP [cytosol] + Gly asp L [cytosol] + H+ [cytosol] + Phosphate [cytosol]
   Genes: WP_025203468.1 or WP_063156370.1

33. Dipeptide transport via ABC system  gly pro L (DIPEPabc14)
   ATP [cytosol] + Gly pro L C7H12N2O3 [extracellular space] + H2O [cytosol] => ADP [cytosol] + Gly pro L C7H12N2O3 [cytosol] + H+ [cytosol] + Phosphate [cytosol]
   Genes: WP_025203468.1 or WP_063156370.1

34. Dipeptide transport via ABC system  cgly (DIPEPabc15)
   ATP [cytosol] + Cys Gly [extracellular space] + H2O [cytosol] => ADP [cytosol] + Cys Gly [cytosol] + H+ [cytosol] + Phosphate [cytosol]
   Genes: WP_025203468.1 or WP_063156370.1

35. Dipeptide transport via ABC system  ala glu (DIPEPabc3)
   Ala L glu L [extracellular space] + ATP [cytosol] + H2O [cytosol] => ADP [cytosol] + Ala L glu L [cytosol] + H+ [cytosol] + Phosphate [cytosol]
   Genes: WP_025203468.1 or WP_063156370.1

36. Dipeptide transport via ABC system  gly asn (DIPEPabc8)
   ATP [cytosol] + Gly asn L [extracellular space] + H2O [cytosol] => ADP [cytosol] + Gly asn L [cytosol] + H+ [cytosol] + Phosphate [cytosol]
   Genes: WP_025203468.1 or WP_063156370.1

37. 5-Deoxy-D-ribose transport by diffusion (DRIBtex_1)
   5'-deoxyribose [cytosol] => 5'-deoxyribose [extracellular space]

38. 1-deoxy-d-xyluose transport (DXYLUDtex)
   1-deoxy-D-xylulose [extracellular space] <=> 1-deoxy-D-xylulose [periplasm]
   Genes: WP_014168769.1 or WP_020883165.1 or WP_050736580.1 or WP_068794672.1

39. Iron (II) transport via ABC system (FE2abc)
   ATP [cytosol] + Fe2+ [extracellular space] + H2O [cytosol] => ADP [cytosol] + Fe2+ [cytosol] + H+ [cytosol] + Phosphate [cytosol]
   Genes: WP_014171212.1 or WP_020883645.1 or WP_020884570.1 or WP_040018823.1 or (WP_020883033.1 and WP_020884570.1)

40. Iron (III) transport via ABC system (FE3abc), EC 3.6.3.30
   ATP [cytosol] + Iron (Fe3+) [extracellular space] + H2O [cytosol] => ADP [cytosol] + Iron (Fe3+) [cytosol] + H+ [cytosol] + Phosphate [cytosol]
   Genes: WP_049023251.1

41. Ferric iron uptake, plasma membrane (FE3t)
   Iron (Fe3+) [extracellular space] <=> Iron (Fe3+) [cytosol]
   Genes: WP_079231176.1 or (WP_020884710.1 and WP_079231176.1)

42. D-fructose transport via PEP:Pyr PTS (FRUpts)
   D-Fructose [extracellular space] + Phosphoenolpyruvate [cytosol] => D-Fructose 1-phosphate [cytosol] + Pyruvate [cytosol]
   Genes: WP_079231419.1 or WP_086533234.1 or (WP_003861872.1 and WP_014171450.1) or (WP_040018597.1 and WP_079231419.1 and WP_079231420.1 and WP_086533234.1)

43. D-galactonate transport via proton symport, reversible (GALCTNt2r)
   D-Galactonate [extracellular space] + H+ [extracellular space] => D-Galactonate [cytosol] + H+ [cytosol]
   Genes: WP_025203265.1

44. D-galacturonate transport via proton symport, reversible (GALURt2r)
   D-Galacturonate [extracellular space] + H+ [extracellular space] => D-Galacturonate [cytosol] + H+ [cytosol]
   Genes: WP_032678819.1

45. D galactose transport in via proton symport (GALt2)
   D-Galactose [extracellular space] + H+ [extracellular space] => D-Galactose [cytosol] + H+ [cytosol]
   Genes: WP_020883627.1

46. D-glucosamine transport via PEP:Pyr PTS (GAMpts)
   D-Glucosamine [extracellular space] + Phosphoenolpyruvate [cytosol] => D-Glucosamine 6-phosphate [cytosol] + Pyruvate [cytosol]
   Genes: WP_003861872.1 and WP_014171450.1

47. D-gluconate transport via proton symport, reversible (GLCNt2r)
   D-Gluconate [extracellular space] + H+ [extracellular space] => D-Gluconate [cytosol] + H+ [cytosol]
   Genes: WP_014167979.1

48. D-glucuronate transport via proton symport, reversible (GLCURt2r)
   D-Glucuronate [extracellular space] + H+ [extracellular space] => D-Glucuronate [cytosol] + H+ [cytosol]
   Genes: WP_032678819.1

49. D-glucose transport via ABC system (GLCabc), EC 3.6.3.17
   ATP [cytosol] + D-Glucose [extracellular space] + H2O [cytosol] => ADP [cytosol] + D-Glucose [cytosol] + H+ [cytosol] + Phosphate [cytosol]
   Genes: WP_079230932.1 or (WP_032680361.1 and WP_079230932.1) or (WP_032680361.1 and WP_079230932.1 and WP_079230933.1)

50. D-glucose transport via PEP:Pyr PTS (GLCpts)
   D-Glucose [extracellular space] + Phosphoenolpyruvate [cytosol] => D-Glucose 6-phosphate [cytosol] + Pyruvate [cytosol]
   Genes: WP_079231343.1 or WP_079231419.1 or (WP_020883808.1 and WP_079231343.1) or (WP_003861872.1 and WP_014171450.1 and WP_079231343.1)

51. L-glutamine transport via ABC system (GLNabc), EC 3.6.3.21
   ATP [cytosol] + L-Glutamine [extracellular space] + H2O [cytosol] => ADP [cytosol] + L-Glutamine [cytosol] + H+ [cytosol] + Phosphate [cytosol]
   Genes: WP_014169471.1 or WP_014170239.1 or (WP_014169471.1 and WP_014170239.1) or (WP_014169471.1 and WP_020884354.1 and WP_020884737.1 and WP_047357335.1)

52. L-glutamate transport via ABC system (GLUabc), EC 3.6.3.21
   ATP [cytosol] + L-Glutamate [extracellular space] + H2O [cytosol] => ADP [cytosol] + L-Glutamate [cytosol] + H+ [cytosol] + Phosphate [cytosol]
   Genes: WP_014169471.1 or WP_014170239.1 or (WP_014169471.1 and WP_020884737.1)

53. Na+/glutamate symport (GLUt4)
   L-Glutamate [extracellular space] + Sodium [extracellular space] => L-Glutamate [cytosol] + Sodium [cytosol]
   Genes: WP_014169681.1 or WP_025203835.1

54. Glycine betaine transport via ABC system (GLYBabc)
   ATP [cytosol] + Glycine betaine [extracellular space] + H2O [cytosol] => ADP [cytosol] + Glycine betaine [cytosol] + H+ [cytosol] + Phosphate [cytosol]
   Genes: WP_014168668.1 or WP_020883316.1 or WP_020885172.1

55. Glycerol-3-phosphate : phosphate antiporter (GLYC3Pt6)
   Glycerol 3-phosphate [extracellular space] + Phosphate [cytosol] => Glycerol 3-phosphate [cytosol] + Phosphate [extracellular space]
   Genes: WP_014167989.1

56. Gly-Cys ABC transporters (GLYCYSabc)
   ATP [cytosol] + Gly-Cys [extracellular space] + H2O [cytosol] => ADP [cytosol] + Gly-Cys [cytosol] + Phosphate [cytosol]
   Genes: WP_025203468.1

57. Dipeptide transport via ABC system gly-gln (GLYGLNtr)
   ATP [cytosol] + Gly-Gln [extracellular space] + H2O [cytosol] => ADP [cytosol] + Gly-Gln [cytosol] + H+ [cytosol] + Phosphate [cytosol]
   Genes: WP_025203468.1

58. Tripeptide transport (GLYGLYGLNtr)
   ATP [cytosol] + Glycine-glycine-glutamine tripeptide [extracellular space] + H2O [cytosol] => ADP [cytosol] + Glycine-glycine-glutamine tripeptide [cytosol] + H+ [cytosol] + Phosphate [cytosol]
   Genes: WP_025203468.1

59. Gly-Leu ABC transporters (GLYLEUtr)
   ATP [cytosol] + Gly-Leu [extracellular space] + H2O [cytosol] => ADP [cytosol] + Gly-Leu [cytosol] + Phosphate [cytosol]
   Genes: WP_025203468.1

60. Dipeptide transport via ABC system gly-met (GLYMETtr)
   ATP [cytosol] + Gly-Met [extracellular space] + H2O [cytosol] => ADP [cytosol] + Gly-Met [cytosol] + H+ [cytosol] + Phosphate [cytosol]
   Genes: WP_025203468.1

61. Gly-Phe ABC transporters (GLYPHEtr)
   ATP [cytosol] + Gly-Phe [extracellular space] + H2O [cytosol] => ADP [cytosol] + Gly-Phe [cytosol] + Phosphate [cytosol]
   Genes: WP_025203468.1

62. Gly-Try ABC transporters (GLYTYRabc)
   ATP [cytosol] + Gly-Tyr [extracellular space] + H2O [cytosol] => ADP [cytosol] + Gly-Tyr [cytosol] + Phosphate [cytosol]
   Genes: WP_025203468.1

63. Glycine transport via ABC system (GLYabcpp)
   ATP [cytosol] + Glycine [periplasm] + H2O [cytosol] => ADP [cytosol] + Glycine [cytosol] + H+ [cytosol] + Phosphate [cytosol]
   Genes: WP_014171877.1 and WP_014171880.1 and WP_079231626.1 and WP_079231627.1

64. Glutathione transport (GTHRDt2_1)
   ATP [cytosol] + Reduced glutathione [extracellular space] + H2O [cytosol] => ADP [cytosol] + Reduced glutathione [cytosol] + H+ [cytosol] + Phosphate [cytosol]
   Genes: WP_020884737.1 and WP_025204495.1

65. H2s transport (diffusion) (H2St1)
   Hydrogen sulfide [cytosol] <=> Hydrogen sulfide [extracellular space]
   Genes: none (spontaneous)

66. Hydrogen transport (H2td)
   Hydrogen [cytosol] <=> Hydrogen [extracellular space]

67. Hexadecanoate transport via proton symport (HDCAt2pp)
   H+ [periplasm] + Hexadecanoate (n-C16:0) [periplasm] => H+ [cytosol] + Hexadecanoate (n-C16:0) [cytosol]
   Genes: WP_020883109.1

68. Mercury transport (HGt)
   Mercury charged 2 [extracellular space] <=> Mercury charged 2 [cytosol]

69. L-histidine transport via ABC system (HISabc), EC 3.6.3.21
   ATP [cytosol] + H2O [cytosol] + L-Histidine [extracellular space] => ADP [cytosol] + H+ [cytosol] + L-Histidine [cytosol] + Phosphate [cytosol]
   Genes: WP_014169471.1 or WP_014170239.1 or WP_020884737.1 or WP_025204230.1

70. Ydroxyphenylacetate transport in via proton symporter (HPACt2r)
   4-Hydroxyphenylacetate [extracellular space] + H+ [extracellular space] => 4-Hydroxyphenylacetate [cytosol] + H+ [cytosol]
   Genes: WP_020885310.1

71. Hydroquinone transport inout via proton symport (HQNt6)
   H+ [extracellular space] + Hydroquinone [extracellular space] <=> H+ [cytosol] + Hydroquinone [cytosol]

72. L-isoleucine transport via ABC system (ILEabc)
   ATP [cytosol] + H2O [cytosol] + L-Isoleucine [extracellular space] => ADP [cytosol] + H+ [cytosol] + L-Isoleucine [cytosol] + Phosphate [cytosol]
   Genes: WP_014169471.1 or WP_014170239.1

73. L isoleucine reversible transport via proton symport (ILEt2r)
   H+ [extracellular space] + L-Isoleucine [extracellular space] => H+ [cytosol] + L-Isoleucine [cytosol]
   Genes: WP_079231317.1 or WP_079231563.1

74. Inositol transport in via ABC transport (INSTabc)
   ATP [cytosol] + H2O [cytosol] + Myo-Inositol [extracellular space] => ADP [cytosol] + H+ [cytosol] + Myo-Inositol [cytosol] + Phosphate [cytosol]
   Genes: WP_049023251.1

75. Inositol transport in via proton symport (INSTt2)
   H+ [extracellular space] + Myo-Inositol [extracellular space] => H+ [cytosol] + Myo-Inositol [cytosol]
   Genes: WP_020883627.1 or WP_059306692.1

76. Potassium transport via uniport (facilitated diffusion) (Kt1)
   Potassium [extracellular space] <=> Potassium [cytosol]
   Genes: WP_032678336.1

77. Lactose transport via ABC system (import) (LCTSabc)
   ATP [cytosol] + H2O [cytosol] + Lactose [extracellular space] => ADP [cytosol] + H+ [cytosol] + Lactose [cytosol] + Phosphate [cytosol]
   Genes: WP_079230932.1 or (WP_014171468.1 and WP_020883762.1 and WP_025203331.1)

78. L-leucine transport via ABC system (LEUabc)
   ATP [cytosol] + H2O [cytosol] + L-Leucine [extracellular space] => ADP [cytosol] + H+ [cytosol] + L-Leucine [cytosol] + Phosphate [cytosol]
   Genes: WP_014169471.1 or WP_014170239.1

79. L-leucine transport in via sodium symport (LEUt4rpp)
   L-Leucine [periplasm] + Sodium [periplasm] <=> L-Leucine [cytosol] + Sodium [cytosol]
   Genes: WP_014168834.1

80. Tripeptide transport (LYSGLUGLYtr)
   ATP [cytosol] + H2O [cytosol] + Lysine-glutamine-glycine tripeptide [extracellular space] => ADP [cytosol] + H+ [cytosol] + Lysine-glutamine-glycine tripeptide [cytosol] + Phosphate [cytosol]
   Genes: WP_025203468.1

81. L lysine transport out via proton antiport reversible (LYSt3r)
   H+ [extracellular space] + L-Lysine [cytosol] => H+ [cytosol] + L-Lysine [extracellular space]
   Genes: WP_079231703.1

82. MALTHPabc
   ATP [cytosol] + H2O [cytosol] + Maltoheptaose [extracellular space] => ADP [cytosol] + H+ [cytosol] + Maltoheptaose [cytosol] + Phosphate [cytosol]
   Genes: WP_032680361.1 and WP_079230932.1 and WP_079230933.1

83. Maltohexaose transport via ABC system (MALTHXabc)
   ATP [cytosol] + H2O [cytosol] + Maltohexaose [extracellular space] => ADP [cytosol] + H+ [cytosol] + Maltohexaose [cytosol] + Phosphate [cytosol]
   Genes: WP_063924896.1 and WP_079230932.1 and WP_079230933.1

84. Maltotriose transport via ABC system (MALTTRabc), EC 3.6.3
   ATP [cytosol] + H2O [cytosol] + Maltotriose [extracellular space] => ADP [cytosol] + H+ [cytosol] + Maltotriose [cytosol] + Phosphate [cytosol]
   Genes: WP_063924896.1 and WP_079230932.1 and WP_079230933.1

85. Maltose transport via ABC system (MALTabc), EC 3.6.3.19
   ATP [cytosol] + H2O [cytosol] + Maltose [extracellular space] => ADP [cytosol] + H+ [cytosol] + Maltose [cytosol] + Phosphate [cytosol]
   Genes: WP_063924896.1 or WP_079230932.1 or WP_079230933.1 or (WP_032680361.1 and WP_079230932.1) or (WP_079230932.1 and WP_079230933.1) or (WP_014169479.1 and WP_020884733.1 and WP_032681287.1) or (WP_032680361.1 and WP_079230932.1 and WP_079230933.1)

86. Maltose transport via PEP:Pyr PTS (MALTpts)
   Maltose [extracellular space] + Phosphoenolpyruvate [cytosol] => Maltose 6'-phosphate [cytosol] + Pyruvate [cytosol]
   Genes: (WP_003861872.1 and WP_014171450.1) or (WP_020883808.1 and WP_079231343.1)

87. D-Malate transport (transport mechanism unknown - evidence from biolog data) (MAL_D_Et)
   D-Malate [extracellular space] <=> D-Malate [cytosol]

88. D-mannose transport via PEP:Pyr PTS (MANpts)
   D-Mannose [extracellular space] + Phosphoenolpyruvate [cytosol] => D-Mannose 6-phosphate [cytosol] + Pyruvate [cytosol]
   Genes: WP_014171819.1 or WP_079231343.1 or WP_079231419.1 or WP_086533234.1 or (WP_003861872.1 and WP_014171450.1 and WP_014171819.1) or (WP_040018597.1 and WP_079231419.1 and WP_079231420.1 and WP_086533234.1)

89. D-methionine transport via ABC system (METDabc)
   ATP [cytosol] + H2O [cytosol] + D-Methionine [extracellular space] => ADP [cytosol] + H+ [cytosol] + D-Methionine [cytosol] + Phosphate [cytosol]
   Genes: WP_014172013.1 or WP_020884355.1 or (WP_020884355.1 and WP_020884357.1 and WP_025204366.1)

90. L-Methionine S-oxide transport via ABC system (METSOX1abc)
   ATP [cytosol] + H2O [cytosol] + L-Methionine Sulfoxide [extracellular space] => ADP [cytosol] + H+ [cytosol] + L-Methionine Sulfoxide [cytosol] + Phosphate [cytosol]
   Genes: WP_020884355.1

91. L-Methionine R-oxide transport via ABC system (METSOX2abc)
   ATP [cytosol] + H2O [cytosol] + L-methionine-R-sulfoxide [extracellular space] => ADP [cytosol] + H+ [cytosol] + L-methionine-R-sulfoxide [cytosol] + Phosphate [cytosol]
   Genes: WP_020884355.1

92. L-methionine transport via ABC system (METabc)
   ATP [cytosol] + H2O [cytosol] + L-Methionine [extracellular space] => ADP [cytosol] + H+ [cytosol] + L-Methionine [cytosol] + Phosphate [cytosol]
   Genes: WP_014169471.1 or WP_014170239.1 or WP_014172013.1 or (WP_014172013.1 and WP_020884355.1) or (WP_020884355.1 and WP_020884357.1 and WP_025204366.1)

93. Magnesium transport in/out via permease (no H+) (MGt5)
   Magnesium [cytosol] <=> Magnesium [extracellular space]
   Genes: WP_020884727.1

94. Mannitol transport via PEP:Pyr PTS (MNLpts)
   D-Mannitol [extracellular space] + Phosphoenolpyruvate [cytosol] => D-Mannitol 1-phosphate [cytosol] + Pyruvate [cytosol]
   Genes: WP_003861872.1 and WP_014171450.1

95. Manganese transport via ABC system (MNabc), EC 3.6.3.35
   ATP [cytosol] + H2O [cytosol] + Manganese [extracellular space] => ADP [cytosol] + H+ [cytosol] + Manganese [cytosol] + Phosphate [cytosol]
   Genes: WP_079231499.1 or (WP_020883852.1 and WP_079231735.1) or (WP_025203389.1 and WP_079231735.1) or (WP_020883852.1 and WP_025203389.1 and WP_079231735.1)

96. NADH: quinone oxidoreductas, NQR-type (NADHNQR)
   4 H+ [cytosol] + Sodium [cytosol] + Nicotinamide adenine dinucleotide - reduced [cytosol] + Ubiquinone-8 [cytosol] => 3 H+ [periplasm] + Sodium [periplasm] + Nicotinamide adenine dinucleotide [cytosol] + Ubiquinol-8 [cytosol]
   Genes: WP_014168762.1 and WP_020882790.1 and WP_025205098.1 and WP_025205100.1 and WP_049022690.1 and WP_079231381.1

97. Nickel transport via ABC system (NIabc), EC 3.6.3.24
   ATP [cytosol] + H2O [cytosol] + Nickel [extracellular space] => ADP [cytosol] + H+ [cytosol] + Nickel [cytosol] + Phosphate [cytosol]
   Genes: WP_014172013.1

98. Octadecanoate transport via proton symport (OCDCAt2pp)
   H+ [periplasm] + Octadecanoate (n-C18:0) [periplasm] => H+ [cytosol] + Octadecanoate (n-C18:0) [cytosol]
   Genes: WP_020883108.1

99. Octadecenoate transport via proton symport (OCDCEAt2pp)
   H+ [periplasm] + Octadecenoate (n-C18:1) [periplasm] => H+ [cytosol] + Octadecenoate (n-C18:1) [cytosol]
   Genes: WP_020883108.1

100. PIMEtr
   Pimelate [extracellular space] => Pimelate [cytosol]

101. Phosphate transport in/out via three Na+ symporter (PIt7)
   3 Sodium [extracellular space] + Phosphate [extracellular space] => 3 Sodium [cytosol] + Phosphate [cytosol]
   Genes: WP_014168373.1

102. Propanoyl phosphate transport (transport mechanism unknown - evidence from biolog data) (PPAP_Et)
   Propanoyl phosphate [extracellular space] <=> Propanoyl phosphate [cytosol]

103. L-proline transport via ABC system (PROabc)
   ATP [cytosol] + H2O [cytosol] + L-Proline [extracellular space] => ADP [cytosol] + H+ [cytosol] + Phosphate [cytosol] + L-Proline [cytosol]
   Genes: WP_014169471.1 or WP_014170239.1 or WP_020883316.1 or WP_020885172.1

104. Putrescine transport via ABC system (PTRCabc), EC 3.6.3.31
   ATP [cytosol] + H2O [cytosol] + Putrescine [extracellular space] => ADP [cytosol] + H+ [cytosol] + Phosphate [cytosol] + Putrescine [cytosol]
   Genes: WP_014169870.1 or WP_020885172.1 or WP_032681219.1 or WP_049023251.1

105. Agmatine/putrescine antiporter (periplasm) (AGMPTRCtpp)
   Agmatine [periplasm] + Putrescine [cytosol] <=> Agmatine [cytosol] + Putrescine [periplasm]
   Genes: WP_059306883.1

106. Raffinose transport in via proton symport (RAFFINt2)
   H+ [extracellular space] + Raffinose [extracellular space] => H+ [cytosol] + Raffinose [cytosol]

107. L-Rhamnose transport (transport mechanism unknown - evidence from biolog data) (RMN_Et)
   L-Rhamnose [extracellular space] <=> L-Rhamnose [cytosol]

108. L-rhamnose transport (ATP-dependent) (RMNabc)
   ATP [cytosol] + H2O [cytosol] + L-Rhamnose [extracellular space] => ADP [cytosol] + H+ [cytosol] + Phosphate [cytosol] + L-Rhamnose [cytosol]
   Genes: WP_032681617.1 and WP_063156370.1

109. Nicotinamide riboside transport into periplasm (RNAMtex)
   N Ribosylnicotinamide [extracellular space] => N Ribosylnicotinamide [periplasm]

110. Nicotinamide riboside transport (RNAMtpp)
   N Ribosylnicotinamide [periplasm] => N Ribosylnicotinamide [cytosol]
   Genes: WP_020884957.1

111. Salicin transport via PEP:Pyr PTS (SALCpts)
   Phosphoenolpyruvate [cytosol] + Salicin [extracellular space] => Pyruvate [cytosol] + Salicin 6-phosphate [cytosol]
   Genes: WP_003861872.1 and WP_014171450.1

112. Tripeptide transport (SERGLUGLNtr)
   ATP [cytosol] + H2O [cytosol] + Serine-glutamine-glycine tripeptide [extracellular space] => ADP [cytosol] + H+ [cytosol] + Phosphate [cytosol] + Serine-glutamine-glycine tripeptide [cytosol]
   Genes: WP_025203468.1

113. SKMt2
   H+ [extracellular space] + Shikimate [extracellular space] => H+ [cytosol] + Shikimate [cytosol]
   Genes: WP_014172082.1

114. Siderophore Mediated Iron Acquisition: Staphyloferrin A transport via ABC (SMIA1abc)
   ATP [cytosol] + H2O [cytosol] + Iron bound extracellular staphyloferrin B [extracellular space] => ADP [cytosol] + Fe2+ [cytosol] + H+ [cytosol] + Phosphate [cytosol] + Staphyloferrin B [cytosol]
   Genes: WP_020883645.1

115. STFRNBt
   Staphyloferrin B [cytosol] => Staphyloferrin B [extracellular space]
   Genes: WP_032677863.1

116. Sulfate transport in via proton symport (SO4t2)
   H+ [extracellular space] + Sulfate [extracellular space] => H+ [cytosol] + Sulfate [cytosol]
   Genes: WP_047356557.1

117. Spermidine transport via ABC system (SPMDabc), EC 3.6.3.31
   ATP [cytosol] + H2O [cytosol] + Spermidine [extracellular space] => ADP [cytosol] + H+ [cytosol] + Phosphate [cytosol] + Spermidine [cytosol]
   Genes: WP_020885172.1 or WP_049023251.1

118. Sucrose ABC transporter (periplasm) (SUCRabcpp_syn)
   ATP [cytosol] + H2O [cytosol] + Sucrose [periplasm] => ADP [cytosol] + H+ [cytosol] + Phosphate [cytosol] + Sucrose [cytosol]
   Genes: WP_032680361.1

119. Sucrose transport via PEP:Pyr PTS (SUCpts)
   Phosphoenolpyruvate [cytosol] + Sucrose [extracellular space] => Pyruvate [cytosol] + Sucrose 6-phosphate [cytosol]
   Genes: (WP_003861872.1 and WP_014171450.1) or (WP_003861872.1 and WP_014171204.1 and WP_014171450.1)

120. Sulfate transport via ABC system (SULabc), EC 3.6.3.25
   ATP [cytosol] + H2O [cytosol] + Sulfate [extracellular space] => ADP [cytosol] + H+ [cytosol] + Phosphate [cytosol] + Sulfate [cytosol]
   Genes: WP_014169870.1 or WP_020885172.1 or WP_049023251.1

121. Sulfur diffusion (St)
   Sulfur [extracellular space] <=> Sulfur [cytosol]
   Genes: none (spontaneous)

122. Taurine transport via ABC system (TAURabc), EC 3.6.3.36
   ATP [cytosol] + H2O [cytosol] + Taurine [extracellular space] => ADP [cytosol] + H+ [cytosol] + Phosphate [cytosol] + Taurine [cytosol]
   Genes: WP_014169870.1 or WP_068794566.1

123. Trehalose  transport via ABC system (TREabc)
   ATP [cytosol] + H2O [cytosol] + Trehalose [extracellular space] => ADP [cytosol] + H+ [cytosol] + Phosphate [cytosol] + Trehalose [cytosol]
   Genes: WP_032680361.1 and WP_079230932.1 and WP_079230933.1

124. Trehalose transport via PEP:Pyr PTS (TREpts), EC 2.7.1.69
   Phosphoenolpyruvate [cytosol] + Trehalose [extracellular space] => Pyruvate [cytosol] + Alpha,alpha'-Trehalose 6-phosphate [cytosol]
   Genes: WP_003861872.1 and WP_014171450.1

125. Thiosulfate permease (TSULP)
   H+ [extracellular space] + Thiosulfate [extracellular space] => H+ [cytosol] + Thiosulfate [cytosol]
   Genes: WP_047744770.1

126. Thiosulfate transport via ABC system (TSULabc), EC 3.6.3.25
   ATP [cytosol] + H2O [cytosol] + Thiosulfate [extracellular space] => ADP [cytosol] + H+ [cytosol] + Phosphate [cytosol] + Thiosulfate [cytosol]
   Genes: WP_014169870.1

127. Tetradecanoate transport via proton symport (TTDCAt2pp)
   H+ [periplasm] + Tetradecanoate (n-C14:0) [periplasm] => H+ [cytosol] + Tetradecanoate (n-C14:0) [cytosol]
   Genes: WP_020883107.1

128. L-valine transport via ABC system (VALabc)
   ATP [cytosol] + H2O [cytosol] + L-Valine [extracellular space] => ADP [cytosol] + H+ [cytosol] + Phosphate [cytosol] + L-Valine [cytosol]
   Genes: WP_014169471.1 or WP_014170239.1

129. L valine reversible transport via proton symport (VALt2r)
   H+ [extracellular space] + L-Valine [extracellular space] => H+ [cytosol] + L-Valine [cytosol]
   Genes: WP_079231317.1 or WP_079231563.1

130. Oligo-xylan ABC transport (XYLANabc)
   ATP [cytosol] + H2O [cytosol] + Xylan (4 backbone units, 1 glcur side chain) [extracellular space] => ADP [cytosol] + H+ [cytosol] + Phosphate [cytosol] + Xylan (4 backbone units, 1 glcur side chain) [cytosol]
   Genes: WP_032681617.1 and WP_063156370.1

131. D-xylose transport via ABC system (XYLabc)
   ATP [cytosol] + H2O [cytosol] + D-Xylose [extracellular space] => ADP [cytosol] + H+ [cytosol] + Phosphate [cytosol] + D-Xylose [cytosol]
   Genes: (WP_014171147.1 and WP_079231287.1) or (WP_032681617.1 and WP_063156370.1)

132. D-xylose transport in via proton symport (XYLt2)
   H+ [extracellular space] + D-Xylose [extracellular space] => H+ [cytosol] + D-Xylose [cytosol]
   Genes: WP_020883627.1

133. Zinc transport via ABC system (ZNabc), EC 3.6.3.5
   ATP [cytosol] + H2O [cytosol] + Zinc [extracellular space] => ADP [cytosol] + H+ [cytosol] + Phosphate [cytosol] + Zinc [cytosol]
   Genes: WP_014169423.1 or (WP_014169423.1 and WP_025204211.1)

134. D-ribose transport via ABC system (RIBabc), EC 3.6.3.17
   ATP [cytosol] + H2O [cytosol] + D-Ribose [extracellular space] => ADP [cytosol] + H+ [cytosol] + Phosphate [cytosol] + D-Ribose [cytosol]
   Genes: WP_014168244.1 or WP_014171147.1 or WP_079230932.1 or (WP_014168244.1 and WP_079231287.1) or (WP_014171148.1 and WP_020885017.1) or (WP_032680361.1 and WP_079230932.1) or (WP_014168244.1 and WP_014171148.1 and WP_020882554.1) or (WP_014168244.1 and WP_014171148.1 and WP_079231783.1) or (WP_032680361.1 and WP_079230932.1 and WP_079230933.1)

135. D ribose transport out via ABC system (RIBabc1)
   ATP [cytosol] + H2O [cytosol] + D-Ribose [cytosol] => ADP [cytosol] + H+ [cytosol] + Phosphate [cytosol] + D-Ribose [extracellular space]
   Genes: WP_014168244.1 and WP_014171148.1 and WP_079231783.1

Genes: WP_014168769.1, WP_020883165.1, WP_050736580.1, WP_068794672.1, WP_079231343.1, WP_003861872.1, WP_014171450.1, WP_025204445.1, WP_059306883.1, WP_025203468.1, WP_014169471.1, WP_014170239.1, WP_079230932.1, WP_079230933.1, WP_020883627.1, WP_079231134.1, WP_014171013.1, WP_079231827.1, WP_020884737.1, WP_079231335.1, WP_014168668.1, WP_020885172.1, WP_014171589.1, WP_014169271.1, WP_025204495.1, WP_020883107.1, WP_063156370.1, WP_014171212.1, WP_020883645.1, WP_020884570.1, WP_040018823.1, WP_020883033.1, WP_049023251.1, WP_079231176.1, WP_020884710.1, WP_079231419.1, WP_086533234.1, WP_040018597.1, WP_079231420.1, WP_025203265.1, WP_032678819.1, WP_014168512.1, WP_014167979.1, WP_032680361.1, WP_020883808.1, WP_020884354.1, WP_047357335.1, WP_014169681.1, WP_025203835.1, WP_020883316.1, WP_014167989.1, WP_014171877.1, WP_014171880.1, WP_079231626.1, WP_079231627.1, WP_020883109.1, WP_025204230.1, WP_020885310.1, WP_079231317.1, WP_079231563.1, WP_059306692.1, WP_032678336.1, WP_014171468.1, WP_020883762.1, WP_025203331.1, WP_014168834.1, WP_079231703.1, WP_063924896.1, WP_014169479.1, WP_020884733.1, WP_032681287.1, WP_014171819.1, WP_014172013.1, WP_020884355.1, WP_020884357.1, WP_025204366.1, WP_020884727.1, WP_079231499.1, WP_020883852.1, WP_079231735.1, WP_025203389.1, WP_014168762.1, WP_020882790.1, WP_025205098.1, WP_025205100.1, WP_049022690.1, WP_079231381.1, WP_020883108.1, WP_014168373.1, WP_014169870.1, WP_032681219.1, WP_014168244.1, WP_014171147.1, WP_079231287.1, WP_014171148.1, WP_020885017.1, WP_020882554.1, WP_079231783.1, WP_032681617.1, WP_020884957.1, WP_014172082.1, WP_047356557.1, WP_032677863.1, WP_014171204.1, WP_068794566.1, WP_047744770.1, WP_014169423.1, WP_025204211.1